Cardiolipin Biosynthesis CL(10:0/17:0/17:0/i-24:0) (SMP0178400)

Organism: Homo sapiens
Category: Metabolite Pathway / Metabolic

Summary:
Cardiolipin (CL) is an important component of the inner mitochondrial membrane where it constitutes about 20% of the total lipid composition. It is essential for the optimal function of numerous enzymes that are involved in mitochondrial energy metabolism (Wikipedia). Cardiolipin biosynthesis occurs mainly in the mitochondria, but there also exists an alternative synthesis route for CDP-diacylglycerol that takes place in the endoplasmic reticulum. This second route may supplement this pathway. All membrane-localized enzymes are coloured dark green in the image. First, dihydroxyacetone phosphate (or glycerone phosphate) from glycolysis is used by the cytosolic enzyme glycerol-3-phosphate dehydrogenase [NAD(+)] to synthesize sn-glycerol 3-phosphate. Second, the mitochondrial outer membrane enzyme glycerol-3-phosphate acyltransferase esterifies an acyl-group to the sn-1 position of sn-glycerol 3-phosphate to form 1-acyl-sn-glycerol 3-phosphate (lysophosphatidic acid or LPA). Third, the enzyme 1-acyl-sn-glycerol-3-phosphate acyltransferase converts LPA into phosphatidic acid (PA or 1,2-diacyl-sn-glycerol 3-phosphate) by esterifying an acyl-group to the sn-2 position of the glycerol backbone. PA is then transferred to the inner mitochondrial membrane to continue cardiolipin synthesis. Fourth, magnesium-dependent phosphatidate cytidylyltransferase catalyzes the conversion of PA into CDP-diacylglycerol. Fifth, CDP-diacylglycerol--glycerol-3-phosphate 3-phosphatidyltransferase synthesizes phosphatidylglycerophosphate (PGP). Sixth, phosphatidylglycerophosphatase and protein-tyrosine phosphatase dephosphorylates PGP to form phosphatidylglycerol (PG). Last, cardiolipin synthase catalyzes the synthesis of cardiolipin by transferring a phosphatidyl group from a second CDP-diacylglycerol to PG. It requires a divalent metal cation cofactor.

References:
PMID 16678169, PMID 21173190, PMID 22409430, PMID 16460752, PMID 24549054, PMID 7772607, PMID 14702039, PMID 17974005